One subsystem of AGORA2 Acinetobacter baumannii NIPH 290, a genome-scale metabolic model of Acinetobacter baumannii NIPH 290, version 2.01: 3 reactions and 8 genes.

1. Superoxide Dismutase, EC 1.15.1.1
   2 proton + 2 superoxide → Hydrogen peroxide + O2  (cytosol)
   Genes: F914_RS11120 or F914_RS06900
   KEGG R00275; MetaNetX MNXR104498

2. hydrogen peroxide reductase (thioredoxin), EC 1.11.1.7
   Hydrogen peroxide + Reduced thioredoxin → 2 Water + Oxidized thioredoxin  (cytosol)
   Genes: F914_RS07745 or F914_RS20510
   MetaNetX MNXR84323

3. Hydrogen-Peroxide:Hydrogen-Peroxide Oxidoreductase Ec:1.11.1.6
   2 Hydrogen peroxide → 2 Water + O2  (cytosol)
   Genes: F914_RS21470 or F914_RS17005 or F914_RS14820 or F914_RS16680
   MetaNetX MNXR1045

Subsystem: ROS detoxification